Starch and sucrose metabolism in Streptococcus pneumoniae GA58771
Subsystem of AGORA2 Streptococcus pneumoniae GA58771, a genome-scale metabolic model of Streptococcus pneumoniae GA58771, version 2.01. It holds 19 reactions and 7 genes.

- Maltose + maltotriose -> D-glucose + Maltotetraose in the cytosol. Amylomaltase (maltotriose) (EC 2.4.1.25), encoded by CN44_RS12935.
- H2O + alpha-Methyl-D-glucoside <-> D-glucose + methanol in the cytosol. beta-glucosidase (methyl-alpha-D-glucoside) (EC 3.2.1.21), encoded by CN44_RS12430 or CN44_RS04625.
- H2O + beta-Methylglucoside <-> D-glucose + methanol in the cytosol. beta-glucosidase (EC 3.2.1.21), encoded by CN44_RS12430 or CN44_RS04625.
- Maltose + Maltotetraose -> D-glucose + maltopentaose in the cytosol. Amylomaltase (maltotetraose) (EC 2.4.1.25), encoded by CN44_RS12935.
- Maltose + maltopentaose -> D-glucose + Maltohexaose in the cytosol. Amylomaltase (maltopentaose) (EC 2.4.1.25), encoded by CN44_RS12935.
- Maltose + Maltohexaose -> D-glucose + maltoheptaose in the cytosol. Amylomaltase (maltohexaose) (EC 2.4.1.25), encoded by CN44_RS12935.
- maltoheptaose + phosphate <-> D-Glucose 1-phosphate + Maltohexaose in the cytosol. Maltodextrin phosphorylase (maltoheptaose) (EC 2.4.1.1), encoded by CN44_RS12930.
- maltopentaose + phosphate <-> D-Glucose 1-phosphate + Maltotetraose in the cytosol. Maltodextrin phosphorylase (maltopentaose) (EC 2.4.1.1), encoded by CN44_RS12930.
- Maltohexaose + phosphate <-> D-Glucose 1-phosphate + maltopentaose in the cytosol. Maltodextrin phosphorylase (maltohexaose) (EC 2.4.1.1), encoded by CN44_RS12930.
- glycogen, structure 2 (glycogenin-1,6-{7[1,4-Glc], 4[1,4-Glc]}) + 8 H2O -> 8 D-glucose + glycogen, structure 4 (glycogenin-1,6-{2[1,4-Glc], [1,4-Glc]}) in the extracellular space. Alpha-Amylase, Extracellular (Glygn2 -> Glygn4), no gene assigned.
- glycogen, structure 4 (glycogenin-1,6-{2[1,4-Glc], [1,4-Glc]}) + H2O -> D-glucose + glycogen, structure 5 (glycogenin-2[1,4-Glc]) in the extracellular space. Oligo-1, 6-Glucosidase (Glygn4 -> Glygn5), Extracellular, no gene assigned.
- glycogen, structure 5 (glycogenin-2[1,4-Glc]) + H2O -> Tyr-194 of apo-glycogenin protein (primer for glycogen synthesis) + Maltose in the extracellular space. Glucoamylase, Extracellular (Glygn5 -> Malt), no gene assigned.
- cellobiose + H2O -> 2 D-glucose in the cytosol. 1,4-beta-D-Glucan glucohydrolase (EC 3.2.1.21), encoded by CN44_RS04625 or CN44_RS12430.
- H2O + Sucrose 6-phosphate -> D-Fructose + D-Glucose 6-phosphate in the cytosol. beta-fructofuranosidase (EC 3.2.1.26), no gene assigned.
- ADP alpha-D-glucoside(2-) -> ADP + Glycogen + H+ in the cytosol. glycogen synthase (ADPGlc) (EC 2.4.1.21), encoded by CN44_RS10905.
- Glycogen + phosphate -> D-Glucose 1-phosphate in the cytosol. glycogen phosphorylase, encoded by CN44_RS12930.
- H2O + Maltose -> 2 D-glucose in the cytosol. Alpha-Glucosidase (EC 3.2.1.20), encoded by CN44_RS0102400.
- H2O + Maltose 6-phosphate -> D-Glucose 6-phosphate + D-glucose in the cytosol. maltose-6-phosphate hydrolase (EC 3.2.1.122), no gene assigned.
- H2O + alpha,alpha-Trehalose 6-phosphate -> D-Glucose 6-phosphate + D-glucose in the cytosol. trehalose-6-phosphate hydrolase (EC 3.2.1.93), encoded by CN44_RS10850.

Genes: CN44_RS12935, CN44_RS04625, CN44_RS12430, CN44_RS12930, CN44_RS10905, CN44_RS0102400, CN44_RS10850